AGORA2 Streptococcus agalactiae NEM316: Bile acid metabolism
Organism: Streptococcus agalactiae NEM316
3 reactions and 10 genes.

1. Glycodeoxycholate hydrolysis by bile salt hydrolase (EC 3.5.1.24)
   Glycodeoxycholic Acid + H2O → deoxycholic acid + Glycine + H+  (extracellular space)
   Genes: WP_001254334.1 or GBS_RS02340 or GBS_RS04005 or GBS_RS06765 or WP_001866146.1 or GBS_RS06105 or QOR44_RS09060 [WP_000842268.1] or GBS_RS05335 or QOR44_RS00735 [WP_001231504.1]

2. rxn03289
   3alpha,7alpha,12alpha,24-Tetrahydroxy-5beta-cholestanoyl-CoA + NAD+ ⇌ 3alpha,7alpha,12alpha-trihydroxy-24-oxo-5beta-cholestan-26-oyl-CoA(4-) + H+ + NADH  (cytosol)
   Genes: GBS_RS08980

3. Taurodeoxycholate hydrolysis by bile salt hydrolase (EC 3.5.1.24)
   H2O + Taurodeoxycholic acid → deoxycholic acid + Taurine  (extracellular space)
   Genes: GBS_RS05335 or QOR44_RS00735 [WP_001231504.1] or GBS_RS06765 or GBS_RS02340 or WP_001254334.1 or GBS_RS04005 or QOR44_RS09060 [WP_000842268.1] or WP_001866146.1 or GBS_RS06105

Genes: WP_001254334.1, GBS_RS02340, GBS_RS04005, GBS_RS06765, WP_001866146.1, GBS_RS06105, QOR44_RS09060, GBS_RS05335, QOR44_RS00735, GBS_RS08980